sucrose degradation II (sucrose synthase) in Dorea longicatena DSM 13814
Subsystem of Generated by homology with MetaCyc database (JunGeng/Microbiota-D3), a genome-scale metabolic model of Dorea longicatena DSM 13814. It holds 3 reactions and 3 genes.

reaction | equation | compartment | EC | gene rule | PMID
fructokinase;ATP:D-fructose 6-phosphotransferase;manno(fructo)kinase | ATP + beta-D-fructofuranose → ADP + beta-D-fructofuranose 6-phosphate + H+ | system | 2.7.1.4 | NQ508_RS09220 [WP_006428947.1] | -
phosphohexose isomerase;phosphoglucose isomerase;glucose-6-phosphate isomerase;Glucose-6-phosphate isomerase;glucose 6-phosphate isomerase | D-glucose-6-phosphate ⇌ beta-D-fructofuranose 6-phosphate | system | 5.3.1.9 | NQ508_RS12605 [WP_006428043.1] | -
phosphoglucomutase;alpha-phosphoglucomutase | alpha-D-glucopyranose 1-phosphate ⇌ D-glucose-6-phosphate | system | 5.4.2.2 | NQ508_RS10440 [WP_006428525.1] | -